Path2Models BMID000000141330: Thiamine metabolism
Organism: Aromatoleum aromaticum (strain EbN1)
10 reactions and 14 genes.
The model assigns no subsystems; reactions are grouped by the KEGG pathway of their KEGG reaction, so a group may be only a fragment of its pathway. Arrows are two-way because the pipeline did not curate directions.

1. L-cysteine:[ThiI] sulfurtransferase, EC 2.8.1.7
   L-cysteine zwitterion + [Enzyme]-cysteine <=> L-alanine zwitterion + [Enzyme]-S-sulfanylcysteine  (intracellular)
   Genes: ebA6367 or ebA6401 or ebA6402

2. ATP:4-amino-2-methyl-5-phosphomethylpyrimidine phosphotransferase, EC 2.7.4.7
   2-Methyl-4-amino-5-hydroxymethylpyrimidine diphosphate + ADP <=> ATP + 4-amino-2-methyl-5-phosphonatomethylpyrimidine(2-)  (intracellular)
   Genes: ebA1711 or ebA1745 or MetaCyc_GJTA_941_MONOMER

3. ATP:4-amino-5-hydroxymethyl-2-methylpyrimidine 5-phosphotransferase, EC 2.7.1.49
   H(+) + ADP + 4-amino-2-methyl-5-phosphonatomethylpyrimidine(2-) <=> ATP + 4-amino-5-hydroxymethyl-2-methylpyrimidine  (intracellular)
   Genes: ebA1711 or ebA1745 or MetaCyc_GJTA_961_MONOMER

4. R03472
   4-amino-5-hydroxymethyl-2-methylpyrimidine <=> 5-amino-1-(5-phosphonato-D-ribosyl)imidazol-3-ium  (intracellular)
   Genes: ebA1712

5. 2-methyl-4-amino-5-hydroxymethylpyrimidine-diphosphate:4-methyl-5-(2-phosphoethyl)-thiazole 2-methyl-4-aminopyridine-5-methenyltransferase, EC 2.5.1.3
   H(+) + 2-Methyl-4-amino-5-hydroxymethylpyrimidine diphosphate + 4-methyl-5-(2-phosphonatooxyethyl)thiazole(2-) <=> diphosphate(3-) + thiamine(1+) monophosphate(2-)  (intracellular)
   Genes: ebB48 or MetaCyc_GJTA_960_MONOMER

6. ATP:thiamin-phosphate phosphotransferase, EC 2.7.4.16
   ATP + thiamine(1+) monophosphate(2-) <=> ADP + Thiamine diphosphate  (intracellular)
   Genes: ebA3404 or MetaCyc_GJTA_1942_MONOMER

7. Thiamin diphosphate phosphohydrolase, EC 3.6.1.15
   H2O + Thiamine diphosphate <=> H(+) + thiamine(1+) monophosphate(2-) + phosphate  (intracellular)
   Genes: ebA3404

8. 1-Deoxy-D-xylulose-5-phosphate pyruvate-lyase (carboxylating), EC 2.2.1.7
   H(+) + pyruvate + D-glyceraldehyde 3-phosphate <=> CO(2) + 1-deoxy-D-xylulose 5-phosphate(2-)  (intracellular)
   Genes: ebA4439 or MetaCyc_GJTA_2542_MONOMER

9. 2-(2-carboxy-4-methylthiazol-5-yl)ethyl phosphate isomerase, EC 5.3.99.10
   2-(2-carboxy-4-methylthiazol-5-yl)ethyl phosphate <=> (R,Z)- 2-(2-carboxy-4-methylthiazol-5(2H)-ylidene)ethyl phosphate  (intracellular)

10. ATP:4-methyl-5-(2-hydroxyethyl)-thiazole 2-phosphotransferase, EC 2.7.1.50
   H(+) + ADP + 4-methyl-5-(2-phosphonatooxyethyl)thiazole(2-) <=> ATP + 5-(2-hydroxyethyl)-4-methylthiazole  (intracellular)
   Genes: MetaCyc_GJTA_960_MONOMER